One subsystem of Plasmodium knowlesi strain H_GCF_000006355.2.seed (wupeng1998/PEAR), a genome-scale metabolic model of Plasmodium knowlesi strain H: 4 reactions.
The model file names no subsystems; reactions are grouped by the subsystem or pathway that their identifiers have in BiGG, VMH, KEGG or MetaCyc, so a group may be only a fragment of its pathway.

- Glucose-1-phosphate + TTP → PPi + dTDPglucose in the cytosol. dTTP:alpha-D-glucose-1-phosphate thymidylyltransferase (EC 2.7.7.24), no gene assigned.
- dTDPglucose → H2O + dTDP-4-oxo-6-deoxy-D-glucose in the cytosol. dTDPglucose 4,6-hydro-lyase (EC 4.2.1.46), no gene assigned.
- dTDP-4-oxo-6-deoxy-D-glucose → dTDP-4-oxo-L-rhamnose in the cytosol. dTDP-4-dehydro-6-deoxy-D-glucose 3,5-epimerase (EC 5.1.3.13), no gene assigned.
- NADPH + H+ + dTDP-4-oxo-L-rhamnose → NADP + dTDP-rhamnose in the cytosol. dTDP-6-deoxy-L-mannose:NADP+ 4-oxidoreductase (EC 1.1.1.133), no gene assigned.

Subsystem: Streptomycin biosynthesis